Bacteroides_stercoris (ChildrenGutMicrobialGEMs): Terpenoid backbone biosynthesis
Organism: Bacteroides stercoris
13 reactions.

- H+ + NADPH + 1-Hydroxy-2-methyl-2-butenyl 4-diphosphate => Isopentenyldiphosphate + H2O + NADP in the cyrosol. isopentenyl-diphosphate:NAD(P)+ oxidoreductase (EC 1.17.1.2), no gene assigned.
- Isopentenyldiphosphate + Farnesyldiphosphate => PPi + Geranylgeranyl diphosphate in the cyrosol. trans,trans-Farnesyl-diphosphate:isopentenyl-diphosphate (EC 2.5.1.29), no gene assigned.
- 7 Isopentenyldiphosphate + trans,trans,cis-Geranylgeranyl diphosphate => 7 PPi + Bactoprenyl diphosphate in the cyrosol. di-trans,poly-cis-Decaprenyl-diphosphate:isopentenyl-diphosphate (EC 2.5.1.31), no gene assigned.
- Isopentenyldiphosphate <=> DMAPP in the cyrosol. Isopentenyl-diphosphate delta3-delta2-isomerase (EC 5.3.3.2), no gene assigned.
- Isopentenyldiphosphate + DMAPP => PPi + Geranyldiphosphate in the cyrosol. Dimethylallyl-diphosphate:isopentenyl-diphosphate (EC 2.5.1.1), no gene assigned.
- Isopentenyldiphosphate + Geranyldiphosphate => PPi + Farnesyldiphosphate in the cyrosol. Geranyl-diphosphate:isopentenyl-diphosphate geranyltrans-transferase (EC 2.5.1.1), no gene assigned.
- H+ + NADPH + 1-Hydroxy-2-methyl-2-butenyl 4-diphosphate => H2O + NADP + DMAPP in the cyrosol. dimethyallyl diphosphate:NADP+ oxidoreductase (EC 1.17.1.2), no gene assigned.
- NADP + 2-C-methyl-D-erythritol4-phosphate <=> H+ + NADPH + 1-deoxy-D-xylulose5-phosphate in the cyrosol. 1-Deoxy-D-xylulose-5-phosphate isomeroreductase (EC 1.1.1.267), no gene assigned.
- H+ + NADH + 1-Hydroxy-2-methyl-2-butenyl 4-diphosphate => Isopentenyldiphosphate + H2O + NAD in the cyrosol. 1-hydroxy-2-methyl-2-(E)-butenyl 4-diphosphate reductase (ipdp) (EC 1.17.1.2), no gene assigned.
- H+ + NADH + 1-Hydroxy-2-methyl-2-butenyl 4-diphosphate => H2O + NAD + DMAPP in the cyrosol. 1-hydroxy-2-methyl-2-(E)-butenyl 4-diphosphate reductase (dmpp) (EC 1.17.1.2), no gene assigned.
- CTP + 2-C-methyl-D-erythritol4-phosphate <=> PPi + 4--cytidine5-diphospho-2-C-methyl-D-erythritol in the cyrosol. CTP: 2-C-Methyl-D-erythritol 4-phosphate cytidylyltransferase (EC 2.7.7.60), no gene assigned.
- ATP + 4--cytidine5-diphospho-2-C-methyl-D-erythritol <=> ADP + 2-phospho-4--cytidine5-diphospho-2-C-methyl-D-erythritol in the cyrosol. ATP: 4-(Cytidine 5'-diphospho)-2-C-methyl-D-erythritol (EC 2.7.1.148), no gene assigned.
- 2-phospho-4--cytidine5-diphospho-2-C-methyl-D-erythritol <=> 2-C-methyl-D-erythritol2-4-cyclodiphosphate + CMP in the cyrosol. 2-Phospho-4-(cytidine 5'-diphospho)-2-C-methyl-D-erythritol (EC 4.6.1.12), no gene assigned.